Pathway: Metabolic pathways - Neisseria flavescens (part 4 of 6)
KEGG pathway nfv01100
Organism: Neisseria flavescens (Prokaryotes > Bacteria > Betaproteobacteria > Neisseria)
The steps and any description are KEGG's general ones. This genome's genes are matched to them by orthology.

[C5 isoprenoid biosynthesis, non-mevalonate pathway (module M00096, partly present)]
(5) 2-Phospho-4-(cytidine 5'-diphospho)-2-C-methyl-D-erythritol <=> 2-C-Methyl-D-erythritol 2,4-cyclodiphosphate. 2-Phospho-4-(cytidine 5'-diphospho)-2-C-methyl-D-erythritol <=> 2-C-Methyl-D-erythritol 2,4-cyclodiphosphate + CMP (R05637, EC 4.6.1.12). Catalysed by 2-C-methyl-D-erythritol 2,4-cyclodiphosphate synthase: FAH67_04600.
(6) 2-C-Methyl-D-erythritol 2,4-cyclodiphosphate <=> 1-Hydroxy-2-methyl-2-butenyl 4-diphosphate. 2-C-Methyl-D-erythritol 2,4-cyclodiphosphate + 2 Reduced ferredoxin <=> 1-Hydroxy-2-methyl-2-butenyl 4-diphosphate + H2O + 2 Oxidized ferredoxin (R08689, EC 1.17.7.1). Catalysed by (E)-4-hydroxy-3-methylbut-2-enyl-diphosphate synthase: ispG (FAH67_04820). Alternatively: 1-Hydroxy-2-methyl-2-butenyl 4-diphosphate + H2O + Oxidized flavodoxin <=> 2-C-Methyl-D-erythritol 2,4-cyclodiphosphate + Reduced flavodoxin (R10859, EC 1.17.7.3). Catalysed by (E)-4-hydroxy-3-methylbut-2-enyl-diphosphate synthase: ispG.
(7) 1-Hydroxy-2-methyl-2-butenyl 4-diphosphate <=> Isopentenyl diphosphate. 1-Hydroxy-2-methyl-2-butenyl 4-diphosphate + 2 Reduced ferredoxin + 2 H+ <=> Isopentenyl diphosphate + 2 Oxidized ferredoxin + H2O (R05884, EC 1.17.7.4). Catalysed by 4-hydroxy-3-methylbut-2-en-1-yl diphosphate reductase: ispH (FAH67_07895).
(8) Isopentenyl diphosphate <=> Dimethylallyl diphosphate. Reaction R01123. No gene is listed for this step.

[Methylcitrate cycle (module M00982, partly present)]
(1) Oxaloacetate + Propanoyl-CoA <=> 2-Methylcitrate. Reaction R00931. No gene is listed for this step.
(2) 2-Methylcitrate <=> 2-Methyl-trans-aconitate. Reaction R11263. No gene is listed for this step.
(3) 2-Methyl-trans-aconitate <=> (Z)-But-2-ene-1,2,3-tricarboxylate (R11264, EC 5.3.3.-). Catalysed by 2-methylaconitate isomerase: prpF (FAH67_03960).
(4) (Z)-But-2-ene-1,2,3-tricarboxylate <=> (2S,3R)-3-Hydroxybutane-1,2,3-tricarboxylate. (2S,3R)-3-Hydroxybutane-1,2,3-tricarboxylate <=> (Z)-But-2-ene-1,2,3-tricarboxylate + H2O (R04425, EC 4.2.1.99). Catalysed by aconitate hydratase 2 / 2-methylisocitrate dehydratase: acnB.
(5) (2S,3R)-3-Hydroxybutane-1,2,3-tricarboxylate <=> Succinate. (2S,3R)-3-Hydroxybutane-1,2,3-tricarboxylate <=> Pyruvate + Succinate (R00409, EC 4.1.3.30). Catalysed by methylisocitrate lyase: prpB (FAH67_03940).
(6) Succinate <=> Fumarate. Reaction R02164 (sdhA, FAH67_00965, sdhC, sdhD), as in step 8 of module M00009.
(7) Fumarate <=> (S)-Malate. Reaction R01082 (FAH67_02715, fumC), as in step 9 of module M00009.
(8) (S)-Malate <=> Oxaloacetate. Reaction R00342 (FAH67_03625), as in step 10 of module M00009. Alternatively: Reaction R00361 (FAH67_10315), as in step 10 of module M00009.

[Ubiquinone biosynthesis, prokaryotes, chorismate (+ polyprenyl-PP) => ubiquinol (module M00117, partly present)]
(1) Chorismate <=> 4-Hydroxybenzoate. 4-Hydroxybenzoate + Pyruvate <=> Chorismate (R01302, EC 4.1.3.40). Catalysed by chorismate lyase: FAH67_05795.
(2) 4-Hydroxybenzoate + all-trans-Polyprenyl diphosphate <=> 4-Hydroxy-3-polyprenylbenzoate. all-trans-Polyprenyl diphosphate + 4-Hydroxybenzoate <=> 4-Hydroxy-3-polyprenylbenzoate + Diphosphate (R05000, EC 2.5.1.39). Catalysed by 4-hydroxybenzoate polyprenyltransferase: FAH67_05790.
(3) 4-Hydroxy-3-polyprenylbenzoate <=> 2-Polyprenylphenol. 2-Polyprenylphenol + CO2 <=> 4-Hydroxy-3-polyprenylbenzoate (R04985, EC 4.1.1.98). Catalysed by 4-hydroxy-3-polyprenylbenzoate decarboxylase: ubiD (FAH67_01565); flavin prenyltransferase: FAH67_08435.
(4) 2-Polyprenylphenol <=> 2-Polyprenyl-6-hydroxyphenol. Reaction R08768. No gene is listed for this step.
(5) 2-Polyprenyl-6-hydroxyphenol <=> 2-Polyprenyl-6-methoxyphenol. 2-Polyprenyl-6-hydroxyphenol + S-Adenosyl-L-methionine <=> 2-Polyprenyl-6-methoxyphenol + S-Adenosyl-L-homocysteine (R08769, EC 2.1.1.222). Catalysed by 2-polyprenyl-6-hydroxyphenyl methylase / 3-demethylubiquinone-9 3-methyltransferase: ubiG (FAH67_10985).
(6) 2-Polyprenyl-6-methoxyphenol <=> 2-Methoxy-6-all-trans-polyprenyl-1,4-benzoquinol. Reaction R12658. No gene is listed for this step.
(7) 2-Methoxy-6-all-trans-polyprenyl-1,4-benzoquinol <=> 5-Methoxy-2-methyl-3-(all-trans-polyprenyl)benzene-1,4-diol. S-Adenosyl-L-methionine + 2-Methoxy-6-all-trans-polyprenyl-1,4-benzoquinol <=> S-Adenosyl-L-homocysteine + 5-Methoxy-2-methyl-3-(all-trans-polyprenyl)benzene-1,4-diol (R09737, EC 2.1.1.201). Catalysed by demethylmenaquinone methyltransferase / 2-methoxy-6-polyprenyl-1,4-benzoquinol methylase: ubiE (FAH67_03160).
(8) 5-Methoxy-2-methyl-3-(all-trans-polyprenyl)benzene-1,4-diol <=> 3-Demethylubiquinol. Reaction R12067. No gene is listed for this step.
(9) 3-Demethylubiquinol <=> Ubiquinol. S-Adenosyl-L-methionine + 3-Demethylubiquinol <=> S-Adenosyl-L-homocysteine + Ubiquinol (R12657, EC 2.1.1.64). Catalysed by 2-polyprenyl-6-hydroxyphenyl methylase / 3-demethylubiquinone-9 3-methyltransferase: ubiG.

[Thiamine biosynthesis, prokaryotes, AIR (+ DXP/glycine) => TMP/TPP (module M00895, partly present)]
(1) Sulfur-carrier protein <=> Adenylyl-[sulfur-carrier protein]. Reaction R07459. No gene is listed for this step.
(2) Adenylyl-[sulfur-carrier protein] <=> Thiocarboxy-[sulfur-carrier protein]. Reaction R07461. No gene is listed for this step.
(3) New starting compound: Glycine <=> Iminoglycine. Glycine + Oxygen <=> Iminoglycine + Hydrogen peroxide (R07463, EC 1.4.3.19). Catalysed by glycine oxidase: FAH67_08230.
(4) 1-Deoxy-D-xylulose 5-phosphate + Iminoglycine + Thiocarboxy-[sulfur-carrier protein] <=> 2-[(2R,5Z)-2-Carboxy-4-methylthiazol-5(2H)-ylidene]ethyl phosphate. 1-Deoxy-D-xylulose 5-phosphate + Iminoglycine + Thiocarboxy-[sulfur-carrier protein] <=> 2-[(2R,5Z)-2-Carboxy-4-methylthiazol-5(2H)-ylidene]ethyl phosphate + Sulfur-carrier protein + 2 H2O (R10247, EC 2.8.1.10). Catalysed by thiazole synthase: FAH67_08305.
(5) 2-[(2R,5Z)-2-Carboxy-4-methylthiazol-5(2H)-ylidene]ethyl phosphate <=> 2-(2-Carboxy-4-methylthiazol-5-yl)ethyl phosphate. Reaction R09977. No gene is listed for this step.
(6) New starting compound: Aminoimidazole ribotide <=> 4-Amino-2-methyl-5-(phosphooxymethyl)pyrimidine. Aminoimidazole ribotide + S-Adenosyl-L-methionine <=> 4-Amino-2-methyl-5-(phosphooxymethyl)pyrimidine + 5'-Deoxyadenosine + L-Methionine + Formate + CO (R03472, EC 4.1.99.17). Catalysed by phosphomethylpyrimidine synthase: thiC (FAH67_08855).
(7) 4-Amino-2-methyl-5-(phosphooxymethyl)pyrimidine <=> 4-Amino-5-hydroxymethyl-2-methylpyrimidine diphosphate. ATP + 4-Amino-2-methyl-5-(phosphooxymethyl)pyrimidine <=> ADP + 4-Amino-5-hydroxymethyl-2-methylpyrimidine diphosphate (R04509, EC 2.7.4.7). Catalysed by hydroxymethylpyrimidine/phosphomethylpyrimidine kinase: thiD (FAH67_07620).
(8) 4-Amino-5-hydroxymethyl-2-methylpyrimidine diphosphate + 2-(2-Carboxy-4-methylthiazol-5-yl)ethyl phosphate <=> Thiamin monophosphate. 4-Amino-5-hydroxymethyl-2-methylpyrimidine diphosphate + 2-(2-Carboxy-4-methylthiazol-5-yl)ethyl phosphate <=> Thiamin monophosphate + Diphosphate + CO2 (R10712, EC 2.5.1.3). Catalysed by thiamine-phosphate pyrophosphorylase: thiE (FAH67_08315).
(9) Thiamin monophosphate <=> Thiamin diphosphate. ATP + Thiamin monophosphate <=> ADP + Thiamin diphosphate (R00617, EC 2.7.4.16). Catalysed by thiamine-monophosphate kinase: thiL (FAH67_06625).

[Pyridoxal phosphate biosynthesis, erythrose-4P => pyridoxal-P (module M00124, partly present)]
(1) D-Erythrose 4-phosphate <=> 4-Phospho-D-erythronate. Reaction R01825. No gene is listed for this step.
(2) 4-Phospho-D-erythronate <=> 2-Oxo-3-hydroxy-4-phosphobutanoate. Reaction R04210. No gene is listed for this step.
(3) 2-Oxo-3-hydroxy-4-phosphobutanoate <=> O-Phospho-4-hydroxy-L-threonine. O-Phospho-4-hydroxy-L-threonine + 2-Oxoglutarate <=> 2-Oxo-3-hydroxy-4-phosphobutanoate + L-Glutamate (R05085, EC 2.6.1.52). Catalysed by phosphoserine aminotransferase: serC (FAH67_01225).
(4) O-Phospho-4-hydroxy-L-threonine <=> 2-Amino-3-oxo-4-phosphonooxybutyrate. O-Phospho-4-hydroxy-L-threonine + NAD+ <=> 2-Amino-3-oxo-4-phosphonooxybutyrate + NADH + H+ (R05681, EC 1.1.1.262). Catalysed by 4-hydroxythreonine-4-phosphate dehydrogenase: pdxA (FAH67_08945).
(5) 2-Amino-3-oxo-4-phosphonooxybutyrate <=> 3-Amino-2-oxopropyl phosphate. 2-Amino-3-oxo-4-phosphonooxybutyrate <=> 3-Amino-2-oxopropyl phosphate + CO2 (R07406, EC 1.1.1.262). Catalysed by 4-hydroxythreonine-4-phosphate dehydrogenase: pdxA.
(6) 3-Amino-2-oxopropyl phosphate <=> Pyridoxine phosphate. 3-Amino-2-oxopropyl phosphate + 1-Deoxy-D-xylulose 5-phosphate <=> Pyridoxine phosphate + Orthophosphate + 2 H2O (R05838, EC 2.6.99.2). Catalysed by pyridoxine 5-phosphate synthase: pdxJ (FAH67_03905).
(7) Pyridoxine phosphate <=> Pyridoxal phosphate. Pyridoxine phosphate + Oxygen <=> Hydrogen peroxide + Pyridoxal phosphate (R00278, EC 1.4.3.5). Catalysed by pyridoxamine 5'-phosphate oxidase: pdxH (FAH67_03680).

[Pantothenate biosynthesis, valine/L-aspartate => pantothenate (module M00119, partly present)]
(1) L-Valine <=> 3-Methyl-2-oxobutanoic acid. Reaction R01214 (ilvE), as in step 5 of module M00019.
(2) 3-Methyl-2-oxobutanoic acid <=> 2-Dehydropantoate. 5,10-Methylenetetrahydrofolate + 3-Methyl-2-oxobutanoic acid + H2O <=> Tetrahydrofolate + 2-Dehydropantoate (R01226, EC 2.1.2.11). Catalysed by 3-methyl-2-oxobutanoate hydroxymethyltransferase: panB (FAH67_05300).
(3) 2-Dehydropantoate <=> (R)-Pantoate. Reaction R02472. No gene is listed for this step.
(4) New starting compound: L-Aspartate <=> beta-Alanine. L-Aspartate <=> beta-Alanine + CO2 (R00489, EC 4.1.1.11). Catalysed by aspartate 1-decarboxylase: FAH67_04910.
(5) (R)-Pantoate + beta-Alanine <=> Pantothenate. ATP + (R)-Pantoate + beta-Alanine <=> AMP + Diphosphate + Pantothenate (R02473, EC 6.3.2.1). Catalysed by pantoate--beta-alanine ligase: FAH67_05295.

[Denitrification, nitrate => nitrogen (module M00529, partly present)]
(1) Nitrate <=> Nitrite. Reaction R00798. No gene is listed for this step.
(2) Nitrite <=> Nitric oxide. Nitric oxide + H2O + Ferricytochrome c <=> Nitrite + Ferrocytochrome c + H+ (R00783, EC 1.7.2.1). Catalysed by nitrite reductase (NO-forming): nirK (FAH67_01590). Alternatively: Nitric oxide + H2O + Oxidized azurin <=> Nitrite + Reduced azurin + H+ (R00785, EC 1.7.2.1). Catalysed by nitrite reductase (NO-forming): nirK.
(3) Nitric oxide <=> Nitrous oxide. 2 Nitric oxide + 2 Ferrocytochrome c + 2 H+ <=> Nitrous oxide + 2 Ferricytochrome c + H2O (R00294, EC 1.7.2.5). Catalysed by nitric oxide reductase subunit B: FAH67_01595.
(4) Nitrous oxide <=> Nitrogen. Nitrogen + 2 Ferricytochrome c + H2O <=> Nitrous oxide + 2 Ferrocytochrome c + 2 H+ (R02804, EC 1.7.2.4). Catalysed by nitrous-oxide reductase: nosZ (FAH67_06845).

[Adenine ribonucleotide degradation, AMP => Urate (module M00958, partly present)]
(1) AMP <=> IMP. Reaction R00181. No gene is listed for this step.
(2) IMP <=> Inosine. IMP + H2O <=> Inosine + Orthophosphate (R01126, EC 3.1.3.5). Catalysed by 5'/3'-nucleotidase: surE (FAH67_03530).
(3) From the substrate of step 1: AMP <=> Adenosine. AMP + H2O <=> Adenosine + Orthophosphate (R00183, EC 3.1.3.5). Catalysed by 5'/3'-nucleotidase: surE.
(4) Adenosine <=> Inosine. Adenosine + H2O <=> Inosine + Ammonia (R01560, EC 3.5.4.4). Catalysed by purine-nucleoside/S-methyl-5'-thioadenosine phosphorylase / adenosine deaminase: pgeF (FAH67_03295).
(5) Inosine <=> Hypoxanthine. Inosine + Orthophosphate <=> Hypoxanthine + alpha-D-Ribose 1-phosphate (R01863, EC 2.4.2.1). Catalysed by purine-nucleoside/S-methyl-5'-thioadenosine phosphorylase / adenosine deaminase: pgeF.
(6) Hypoxanthine <=> Xanthine. Reaction R01768 or R01769. No gene is listed for this step.
(7) Xanthine <=> Urate. Reaction R02103 or R02107. No gene is listed for this step.

[Isoleucine biosynthesis, pyruvate => 2-oxobutanoate (module M00535, partly present)]
(1) Pyruvate <=> (R)-2-Methylmalate. Reaction R07399. No gene is listed for this step.
(2) (R)-2-Methylmalate <=> 2-Methylmaleate. (R)-2-Methylmalate <=> 2-Methylmaleate + H2O (R03896, EC 4.2.1.35). Catalysed by 3-isopropylmalate/(R)-2-methylmalate dehydratase large subunit: leuC; 3-isopropylmalate/(R)-2-methylmalate dehydratase small subunit: leuD.
(3) 2-Methylmaleate <=> D-erythro-3-Methylmalate. 2-Methylmaleate + H2O <=> D-erythro-3-Methylmalate (R03898, EC 4.2.1.35). Catalysed by 3-isopropylmalate/(R)-2-methylmalate dehydratase large subunit: leuC; 3-isopropylmalate/(R)-2-methylmalate dehydratase small subunit: leuD.
(4) D-erythro-3-Methylmalate <=> 2-Oxobutanoate. 2-Oxobutanoate + CO2 + NADH + H+ <=> D-erythro-3-Methylmalate + NAD+ (R00994, EC 1.1.1.85). Catalysed by 3-isopropylmalate dehydrogenase: leuB.

[Cysteine biosynthesis, methionine => cysteine (module M00609, partly present)]
(1) L-Methionine <=> S-Adenosyl-L-methionine. Orthophosphate + Diphosphate + S-Adenosyl-L-methionine <=> ATP + L-Methionine + H2O (R00177, EC 2.5.1.6). Catalysed by S-adenosylmethionine synthetase: FAH67_00740.
(2) S-Adenosyl-L-methionine <=> S-Adenosyl-L-homocysteine. Reaction R10404. No gene is listed for this step.
(3) S-Adenosyl-L-homocysteine <=> S-Ribosyl-L-homocysteine. S-Adenosyl-L-homocysteine + H2O <=> S-Ribosyl-L-homocysteine + Adenine (R00194, EC 3.2.2.9). Catalysed by adenosylhomocysteine nucleosidase: FAH67_05425.
(4) S-Ribosyl-L-homocysteine <=> L-Homocysteine. S-Ribosyl-L-homocysteine <=> (S)-4,5-Dihydroxypentane-2,3-dione + L-Homocysteine (R01291, EC 4.4.1.21). Catalysed by S-ribosylhomocysteine lyase: luxS (FAH67_08145).
(5) L-Homocysteine <=> L-Cystathionine. Reaction R10305. No gene is listed for this step.
(6) L-Cystathionine <=> L-Cysteine. Reaction R01001. No gene is listed for this step.

[Thiamine salvage pathway, HMP/HET => TMP (module M00899, partly present)]
(1) 5-(2-Hydroxyethyl)-4-methylthiazole <=> 4-Methyl-5-(2-phosphooxyethyl)thiazole. Reaction R04448. No gene is listed for this step.
(2) New starting compound: 4-Amino-5-hydroxymethyl-2-methylpyrimidine <=> 4-Amino-2-methyl-5-(phosphooxymethyl)pyrimidine. ATP + 4-Amino-5-hydroxymethyl-2-methylpyrimidine <=> ADP + 4-Amino-2-methyl-5-(phosphooxymethyl)pyrimidine (R03471, EC 2.7.1.49). Catalysed by hydroxymethylpyrimidine/phosphomethylpyrimidine kinase: thiD.
(3) 4-Amino-2-methyl-5-(phosphooxymethyl)pyrimidine <=> 4-Amino-5-hydroxymethyl-2-methylpyrimidine diphosphate. Reaction R04509 (thiD), as in step 7 of module M00895.
(4) 4-Amino-5-hydroxymethyl-2-methylpyrimidine diphosphate + 4-Methyl-5-(2-phosphooxyethyl)thiazole <=> Thiamin monophosphate. 4-Amino-5-hydroxymethyl-2-methylpyrimidine diphosphate + 4-Methyl-5-(2-phosphooxyethyl)thiazole <=> Diphosphate + Thiamin monophosphate (R03223, EC 2.5.1.3). Catalysed by thiamine-phosphate pyrophosphorylase: thiE.

[Serine biosynthesis, glycerate-3P => serine (module M00020, partly present)]
(1) 3-Phospho-D-glycerate <=> 3-Phosphonooxypyruvate. Reaction R01513. No gene is listed for this step.
(2) 3-Phosphonooxypyruvate <=> O-Phospho-L-serine. O-Phospho-L-serine + 2-Oxoglutarate <=> 3-Phosphonooxypyruvate + L-Glutamate (R04173, EC 2.6.1.52). Catalysed by phosphoserine aminotransferase: serC.
(3) O-Phospho-L-serine <=> L-Serine. O-Phospho-L-serine + H2O <=> L-Serine + Orthophosphate (R00582, EC 3.1.3.3). Catalysed by phosphoserine phosphatase: serB (FAH67_00190).

[C10-C20 isoprenoid biosynthesis, bacteria (module M00364, partly present)]
(1) Dimethylallyl diphosphate + Isopentenyl diphosphate <=> Geranyl diphosphate. Dimethylallyl diphosphate + Isopentenyl diphosphate <=> Diphosphate + Geranyl diphosphate (R01658, EC 2.5.1.1). Catalysed by farnesyl diphosphate synthase: FAH67_09395.
(2) Geranyl diphosphate + Isopentenyl diphosphate <=> trans,trans-Farnesyl diphosphate. Geranyl diphosphate + Isopentenyl diphosphate <=> Diphosphate + trans,trans-Farnesyl diphosphate (R02003, EC 2.5.1.10). Catalysed by farnesyl diphosphate synthase: FAH67_09395.
(3) trans,trans-Farnesyl diphosphate + Isopentenyl diphosphate <=> Geranylgeranyl diphosphate. Reaction R02061. No gene is listed for this step.

[Polyamine biosynthesis, arginine => agmatine => putrescine => spermidine (module M00133, partly present)]
(1) L-Arginine <=> Agmatine. Reaction R00566. No gene is listed for this step.
(2) Agmatine <=> Putrescine. Reaction R01157. No gene is listed for this step.
(3) New starting compound: S-Adenosyl-L-methionine <=> S-Adenosylmethioninamine. S-Adenosyl-L-methionine + H+ <=> S-Adenosylmethioninamine + CO2 (R00178, EC 4.1.1.50). Catalysed by S-adenosylmethionine decarboxylase: speD (FAH67_01315).
(4) S-Adenosylmethioninamine + Putrescine <=> Spermidine. S-Adenosylmethioninamine + Putrescine <=> 5'-Methylthioadenosine + Spermidine (R01920, EC 2.5.1.16). Catalysed by spermidine synthase: FAH67_02040, FAH67_05315.

[Glycogen degradation, glycogen => glucose-6P (module M00855, partly present)]
(1) Starch <=> D-Glucose 1-phosphate. Starch + Orthophosphate <=> Amylose + D-Glucose 1-phosphate (R02111, EC 2.4.1.1). Catalysed by glycogen phosphorylase: FAH67_02140; glycogen debranching enzyme: glgX (FAH67_02135).
(2) D-Glucose 1-phosphate <=> D-Glucose 6-phosphate (R08639, EC 5.4.2.2). Catalysed by phosphomannomutase / phosphoglucomutase: FAH67_04980.

[Guanine ribonucleotide degradation, GMP => Urate (module M00959, partly present)]
(1) GMP <=> Guanosine. GMP + H2O <=> Guanosine + Orthophosphate (R01227, EC 3.1.3.5). Catalysed by 5'/3'-nucleotidase: surE.
(2) Guanosine <=> Guanine. Guanosine + Orthophosphate <=> Guanine + alpha-D-Ribose 1-phosphate (R02147, EC 2.4.2.1). Catalysed by purine-nucleoside/S-methyl-5'-thioadenosine phosphorylase / adenosine deaminase: pgeF.
(3) Guanine <=> Xanthine. Reaction R01676. No gene is listed for this step.
(4) Xanthine <=> Urate. Reaction R02103 or R02107. No gene is listed for this step.

[GDP-DDmanHep biosynthesis, sedoheptulose-7P => GDP-DDmanHep (module M01028, partly present)]
(1) Sedoheptulose 7-phosphate <=> D-glycero-alpha-D-manno-Heptose 7-phosphate (R09769, EC 5.3.1.28). Catalysed by D-sedoheptulose 7-phosphate isomerase: FAH67_10405.
(2) D-glycero-alpha-D-manno-Heptose 7-phosphate <=> D-glycero-alpha-D-manno-Heptose 1,7-bisphosphate. Reaction R09770. No gene is listed for this step.
(3) D-glycero-alpha-D-manno-Heptose 1,7-bisphosphate <=> D-glycero-alpha-D-manno-Heptose 1-phosphate. D-glycero-alpha-D-manno-Heptose 1,7-bisphosphate + H2O <=> D-glycero-alpha-D-manno-Heptose 1-phosphate + Orthophosphate (R09771, EC 3.1.3.83). Catalysed by D-glycero-D-manno-heptose 1,7-bisphosphate phosphatase: gmhB.
(4) D-glycero-alpha-D-manno-Heptose 1-phosphate <=> GDP-D-glycero-alpha-D-manno-heptose. Reaction R09772. No gene is listed for this step.

[Further reactions]
* 3-Oxopropanoate <=> 3-Hydroxypropanoate. 3-Hydroxypropanoate + NADP+ <=> 3-Oxopropanoate + NADPH + H+ (R09289, EC 1.1.1.-). Catalysed by 3-hydroxy acid dehydrogenase / malonic semialdehyde reductase: FAH67_02330.
* 2-Hydroxymuconate <=> gamma-Oxalocrotonate (R03966, EC 5.3.2.6). Catalysed by 4-oxalocrotonate tautomerase: FAH67_05185.
* Acetaldehyde <=> Acetyl-CoA. Acetaldehyde + CoA + NAD+ <=> Acetyl-CoA + NADH + H+ (R00228, EC 1.2.1.10). Catalysed by acetaldehyde dehydrogenase / alcohol dehydrogenase: adhE (FAH67_08100).
* 2-Hydroxy-5-methyl-cis,cis-muconate <=> 2-Oxo-5-methyl-cis-muconate (R05389, EC 5.3.2.6). Catalysed by 4-oxalocrotonate tautomerase: FAH67_05185.
* 2-Oxoglutarate <=> L-Glutamate. L-Glutamate + NADP+ + H2O <=> 2-Oxoglutarate + Ammonia + NADPH + H+ (R00248, EC 1.4.1.4). Catalysed by glutamate dehydrogenase (NADP+): FAH67_06250.
* 5'-Methylthioadenosine <=> 5-Methylthio-D-ribose. 5'-Methylthioadenosine + H2O <=> Adenine + 5-Methylthio-D-ribose (R01401, EC 3.2.2.9). Catalysed by adenosylhomocysteine nucleosidase: FAH67_05425.
* 5'-Methylthioadenosine <=> S-Methyl-5-thio-D-ribose 1-phosphate. 5'-Methylthioadenosine + Orthophosphate <=> Adenine + S-Methyl-5-thio-D-ribose 1-phosphate (R01402, EC 2.4.2.28). Catalysed by purine-nucleoside/S-methyl-5'-thioadenosine phosphorylase / adenosine deaminase: pgeF.
* 4-Methylthio-2-oxobutanoic acid <=> L-Methionine. 4-Methylthio-2-oxobutanoic acid + L-Glutamate <=> L-Methionine + 2-Oxoglutarate (R07396, EC 2.6.1.57). Catalysed by aromatic-amino-acid transaminase: FAH67_06560.
* Uroporphyrinogen III <=> Precorrin 2. 2 S-Adenosyl-L-methionine + Uroporphyrinogen III <=> 2 S-Adenosyl-L-homocysteine + Precorrin 2 (R03194, EC 2.1.1.107). Catalysed by uroporphyrinogen III methyltransferase / synthase: FAH67_02970.
* Geranylgeranyl diphosphate <=> Prephytoene diphosphate. 2 Geranylgeranyl diphosphate <=> Diphosphate + Prephytoene diphosphate (R02065, EC 2.5.1.32). Catalysed by 15-cis-phytoene synthase: hpnD (FAH67_06640).
* Prephytoene diphosphate <=> 15-cis-Phytoene. Prephytoene diphosphate <=> Diphosphate + 15-cis-Phytoene (R04218, EC 2.5.1.32). Catalysed by 15-cis-phytoene synthase: hpnD.
* trans-Anhydromevalonate 5-phosphate <=> Isopentenyl phosphate. trans-Anhydromevalonate 5-phosphate <=> Isopentenyl phosphate + CO2 (R12895, EC 4.1.1.126). Catalysed by flavin prenyltransferase: FAH67_08435.
* 5-Oxopentanoate <=> Glutarate. 5-Oxopentanoate + NAD+ + H2O <=> Glutarate + NADH + H+ (R02401, EC 1.2.1.20). Catalysed by succinate-semialdehyde dehydrogenase / glutarate-semialdehyde dehydrogenase: FAH67_03620.
* Hydroxypyruvate <=> D-Glycerate. D-Glycerate + NAD+ <=> Hydroxypyruvate + NADH + H+ (R01388, EC 1.1.1.29). Catalysed by glycerate dehydrogenase: FAH67_09495.
* 2-Phosphoglycolate <=> Glycolate. 2-Phosphoglycolate + H2O <=> Glycolate + Orthophosphate (R01334, EC 3.1.3.18). Catalysed by phosphoglycolate phosphatase: FAH67_01635, FAH67_09170.
* Demethylmenaquinol <=> Menaquinol. Demethylmenaquinol + S-Adenosyl-L-methionine <=> Menaquinol + S-Adenosyl-L-homocysteine (R09736, EC 2.1.1.163). Catalysed by demethylmenaquinone methyltransferase / 2-methoxy-6-polyprenyl-1,4-benzoquinol methylase: ubiE.
* Coproporphyrin III <=> Fe-coproporphyrin III. Fe-coproporphyrin III + 2 H+ <=> Coproporphyrin III + Fe2+ (R11329, EC 4.99.1.9). Catalysed by protoporphyrin/coproporphyrin ferrochelatase: FAH67_01955.
* L-Leucine <=> 4-Methyl-2-oxopentanoate. L-Leucine + 2-Oxoglutarate <=> 4-Methyl-2-oxopentanoate + L-Glutamate (R01090, EC 2.6.1.42). Catalysed by branched-chain amino acid aminotransferase: ilvE.
* D-Mannose 6-phosphate <=> D-Mannose 1-phosphate (R01818, EC 5.4.2.8). Catalysed by phosphomannomutase / phosphoglucomutase: FAH67_04980.
* Oxaloacetate <=> L-Aspartate. L-Aspartate + 2-Oxoglutarate <=> Oxaloacetate + L-Glutamate (R00355, EC 2.6.1.1). Catalysed by aspartate aminotransferase: FAH67_06520.
* Pyruvate <=> L-Alanine. L-Alanine + 2-Oxoglutarate <=> Pyruvate + L-Glutamate (R00258, EC 2.6.1.2). Catalysed by alanine-synthesizing transaminase: FAH67_05190.
* Anthraniloyl-CoA <=> 2-Methylquinolin-4-ol. Anthraniloyl-CoA + 2 Malonyl-CoA <=> 2-Methylquinolin-4-ol + 3 CO2 + 3 CoA (R12049, EC 2.3.1.-). Catalysed by acyl carrier protein: FAH67_03240, FAH67_03245, FAH67_08165, acpP (FAH67_09225).
* Indoleglycerol phosphate <=> Indole. Indoleglycerol phosphate <=> Indole + D-Glyceraldehyde 3-phosphate (R02340, EC 4.2.1.20). Catalysed by tryptophan synthase alpha chain: FAH67_02010; tryptophan synthase beta chain: trpB.
* 5,10-Methylenetetrahydrofolate <=> 5-Methyltetrahydrofolate. 5-Methyltetrahydrofolate + NAD+ <=> 5,10-Methylenetetrahydrofolate + NADH + H+ (R07168, EC 1.5.1.54). Catalysed by methylenetetrahydrofolate reductase (NADH): metF (FAH67_00840).
* Thiamin monophosphate <=> Thiamine. Thiamin monophosphate + H2O <=> Thiamine + Orthophosphate (R02135, EC 3.1.3.100). Catalysed by ribosome biogenesis GTPase / thiamine phosphate phosphatase: rsgA (FAH67_09370).
* UDP-N-acetyl-alpha-D-glucosamine <=> UDP-2-acetamido-4-dehydro-2,6-dideoxyglucose. UDP-N-acetyl-alpha-D-glucosamine <=> UDP-2-acetamido-4-dehydro-2,6-dideoxyglucose + H2O (R10266, EC 4.2.1.135). Catalysed by UDP-N-acetylglucosamine 4,6-dehydratase: FAH67_11190.
* 2-trans,6-trans-Farnesal <=> Farnesoic acid. 2-trans,6-trans-Farnesal + NAD+ + H2O <=> Farnesoic acid + NADH + H+ (R08146, EC 1.2.1.3). Catalysed by aldehyde dehydrogenase (NAD+): FAH67_06180.
* Amylose <=> Starch (R02110, EC 2.4.1.18). Catalysed by 1,4-alpha-glucan branching enzyme: glgB (FAH67_02130).
* L-Threonine <=> 2-Oxobutanoate. L-Threonine <=> 2-Oxobutanoate + Ammonia (R00996, EC 4.3.1.19). Catalysed by threonine dehydratase: ilvA (FAH67_04085).
* 7,8-Dihydroneopterin 3'-triphosphate <=> 6-Pyruvoyltetrahydropterin. 7,8-Dihydroneopterin 3'-triphosphate <=> 6-Pyruvoyltetrahydropterin + Triphosphate (R04286, EC 4.2.3.12). Catalysed by 6-pyruvoyltetrahydropterin/6-carboxytetrahydropterin synthase: queD.
* Ammonia <=> L-Glutamine. ATP + L-Glutamate + Ammonia <=> ADP + Orthophosphate + L-Glutamine (R00253, EC 6.3.1.2). Catalysed by glutamine synthetase: glnA (FAH67_00425).
* (2R)-3-Sulfolactate <=> 3-Sulfopyruvate. (2R)-3-Sulfolactate + NAD+ <=> 3-Sulfopyruvate + NADH + H+ (R07136, EC 1.1.1.37). Catalysed by malate dehydrogenase: FAH67_03625.
* Reduced FMN <=> FMN. Reduced FMN + NAD+ <=> FMN + NADH + H+ (R05705, EC 1.5.1.36). Catalysed by flavin reductase (NADH): hpaC (FAH67_11135).
* (8S)-3',8-Cyclo-7,8-dihydroguanosine 5'-triphosphate <=> Precursor Z. (8S)-3',8-Cyclo-7,8-dihydroguanosine 5'-triphosphate + H2O <=> Precursor Z + Diphosphate (R11372, EC 4.6.1.17). Catalysed by cyclic pyranopterin monophosphate synthase: FAH67_00095.
* L-Serine <=> Pyruvate. L-Serine <=> Pyruvate + Ammonia (R00220, EC 4.3.1.17, 4.3.1.19). Catalysed by L-serine dehydratase: FAH67_00050; threonine dehydratase: ilvA.
* 3-Aminopropanal <=> beta-Alanine. 3-Aminopropanal + NAD+ + H2O <=> beta-Alanine + NADH + H+ (R00904, EC 1.2.1.3). Catalysed by aldehyde dehydrogenase (NAD+): FAH67_06180.
* 8-Amino-7-(carboxyamino)nonanoate <=> Dethiobiotin. 8-Amino-7-(carboxyamino)nonanoate + ATP <=> Dethiobiotin + ADP + Orthophosphate (R12934, EC 6.3.3.3). Catalysed by dethiobiotin synthetase: bioD.
* CDP-4-dehydro-6-deoxy-D-glucose <=> CDP-4-dehydro-3,6-dideoxy-D-glucose. CDP-4-dehydro-3,6-dideoxy-D-glucose + NAD+ + H2O <=> CDP-4-dehydro-6-deoxy-D-glucose + NADH + H+ (R03391, EC 1.17.1.1). Catalysed by CDP-4-dehydro-6-deoxyglucose reductase, E3: FAH67_05465.
* CDP-4-dehydro-6-deoxy-D-glucose <=> CDP-4-dehydro-3,6-dideoxy-D-glucose. CDP-4-dehydro-3,6-dideoxy-D-glucose + NADP+ + H2O <=> CDP-4-dehydro-6-deoxy-D-glucose + NADPH + H+ (R03392, EC 1.17.1.1). Catalysed by CDP-4-dehydro-6-deoxyglucose reductase, E3: FAH67_05465.
* UDP-N-acetyl-alpha-D-glucosamine <=> UDP-N-acetyl-2-amino-2-deoxy-D-glucuronate. UDP-N-acetyl-alpha-D-glucosamine + 2 NAD+ + H2O <=> UDP-N-acetyl-2-amino-2-deoxy-D-glucuronate + 2 NADH + 2 H+ (R00421, EC 1.1.1.136). Catalysed by UDP-N-acetyl-D-glucosamine dehydrogenase: FAH67_11225.
* S-Adenosyl-L-methionine <=> S-Adenosyl-L-homocysteine. S-Adenosyl-L-methionine + DNA cytosine <=> S-Adenosyl-L-homocysteine + 5-Methylcytosine in DNA (R04858, EC 2.1.1.37). Catalysed by DNA (cytosine-5)-methyltransferase 1: FAH67_03140, FAH67_03750, FAH67_05695, FAH67_06065.
* 1D-myo-Inositol 3-phosphate <=> myo-Inositol. 1D-myo-Inositol 3-phosphate + H2O <=> myo-Inositol + Orthophosphate (R01187, EC 3.1.3.25). Catalysed by myo-inositol-1(or 4)-monophosphatase: FAH67_02230, FAH67_08175.
* N4-Acetylaminobutanal <=> 4-Acetamidobutanoate. N4-Acetylaminobutanal + NAD+ + H2O <=> 4-Acetamidobutanoate + NADH + H+ (R05050, EC 1.2.1.3). Catalysed by aldehyde dehydrogenase (NAD+): FAH67_06180.
* gamma-L-Glutamylputrescine <=> gamma-Glutamyl-gamma-aminobutyraldehyde. gamma-L-Glutamylputrescine + H2O + Oxygen <=> gamma-Glutamyl-gamma-aminobutyraldehyde + Ammonia + Hydrogen peroxide (R07415, EC 1.4.3.-). Catalysed by gamma-glutamylputrescine oxidase: FAH67_02560.
* (S)-1-Pyrroline-5-carboxylate <=> L-Proline. L-Proline + NADP+ <=> (S)-1-Pyrroline-5-carboxylate + NADPH + H+ (R01251, EC 1.5.1.2). Catalysed by pyrroline-5-carboxylate reductase: FAH67_09710.
* (S)-Malate <=> Pyruvate + CO2. (S)-Malate + NADP+ <=> Pyruvate + CO2 + NADPH + H+ (R00216, EC 1.1.1.40). Catalysed by malate dehydrogenase (oxaloacetate-decarboxylating)(NADP+): FAH67_05530.
